One subsystem of GCA_000026225.1 (dienerlab/2026_strain_course), a genome-scale metabolic model of an organism or community that the file does not name: 5 reactions and 14 genes.

1. Ethanol:NADP+ oxidoreductase, EC 1.1.1.2
   NADP + Ethanol <-> H+ + NADPH + Acetaldehyde  (cytosol)
   Genes: CU928158_2_1617 or CU928158_2_1704 or CU928158_2_1886 or CU928158_2_1913 or CU928158_2_218 or CU928158_2_2797 or CU928158_2_2805 or CU928158_2_2806 or CU928158_2_2958 or CU928158_2_3405 or CU928158_2_3656 or CU928158_2_667
   KEGG R00746; MetaNetX MNXR95726

2. Glycerol:NADP+ oxidoreductase, EC 1.1.1.21
   NADP + Glycerol <-> H+ + NADPH + D-Glyceraldehyde  (cytosol)
   Genes: CU928158_2_1617 or CU928158_2_1704 or CU928158_2_1886 or CU928158_2_1913 or CU928158_2_218 or CU928158_2_2475 or CU928158_2_2540 or CU928158_2_2797 or CU928158_2_2805 or CU928158_2_2806 or CU928158_2_2958 or CU928158_2_3405 or CU928158_2_3656 or CU928158_2_667
   KEGG R01041; MetaNetX MNXR95711

3. (R)-Mevalonate:NADP+ oxidoreductase, EC 1.1.1.2
   NADPH + Mevaldate -> NADP + Mevalonic acid  (cytosol)
   Genes: CU928158_2_1617 or CU928158_2_1704 or CU928158_2_1886 or CU928158_2_1913 or CU928158_2_218 or CU928158_2_2797 or CU928158_2_2805 or CU928158_2_2806 or CU928158_2_2958 or CU928158_2_3405 or CU928158_2_3656 or CU928158_2_667
   KEGG R02247; MetaNetX MNXR107404

4. indole-3-ethanol:NADP+ oxidoreductase, EC 1.1.1.2
   NADP + Tryptophol <-> H+ + NADPH + Indoleacetaldehyde  (cytosol)
   Genes: CU928158_2_1617 or CU928158_2_1704 or CU928158_2_1886 or CU928158_2_1913 or CU928158_2_218 or CU928158_2_2797 or CU928158_2_2805 or CU928158_2_2806 or CU928158_2_2958 or CU928158_2_3405 or CU928158_2_3656 or CU928158_2_667
   KEGG R02680; MetaNetX MNXR107662

5. 6-Hydroxyhexanoate:NADP+ oxidoreductase, EC 1.1.1.2
   NADP + 6-Hydroxyhexanoate <-> H+ + NADPH + 6-Oxohexanoate  (cytosol)
   Genes: CU928158_2_1617 or CU928158_2_1704 or CU928158_2_1886 or CU928158_2_1913 or CU928158_2_218 or CU928158_2_2797 or CU928158_2_2805 or CU928158_2_2806 or CU928158_2_2958 or CU928158_2_3405 or CU928158_2_3656 or CU928158_2_667
   KEGG R05231; MetaNetX MNXR109407

Subsystem: ethylene glycol biosynthesis (engineered)